One subsystem of v4.1.2 (JBiaggi/GECKO), a genome-scale metabolic model of Yarrowia lipolytica: 14 reactions and 13 genes.

1. 5-aminolevulinate synthase, EC 2.3.1.37
   25.8515 prot_Q6CCW0 [cytoplasm] + H+ [mitochondrion] + L-glycine [mitochondrion] + succinyl-CoA [mitochondrion] -> 5-aminolevulinate [mitochondrion] + CO2 [mitochondrion] + CoA [mitochondrion]
   Genes: YALI0C06083g
   KEGG R00830
   Note: Reaction included due to orthology and bidirectional BLAST with S. cerevisiae gene, added by getModelFromHomology

2. glutamyl-tRNA synthetase, EC 6.1.1.17
   10.0145 prot_Q6C4A4 + ATP + L-glutamate + tRNA(Glu) -> AMP + diphosphate + Glu-tRNA(Glu)  (cytoplasm)
   Genes: YALI0E28468g
   KEGG R05578
   Note: Reaction included due to orthology and bidirectional BLAST with S. cerevisiae gene, added by getModelFromHomology

3. glutamyl-tRNA synthetase, EC 6.1.1.17
   7.41351 prot_Q6C5H9 [cytoplasm] + ATP [mitochondrion] + L-glutamate [mitochondrion] + tRNA(Glu), mitchondrial [mitochondrion] -> AMP [mitochondrion] + diphosphate [mitochondrion] + Glu-tRNA(Glu) [mitochondrion]
   Genes: YALI0E17919g
   Evidence: PMID 7607232
   KEGG R05578
   Note: Reaction included due to orthology and bidirectional BLAST with S. cerevisiae gene, added by getModelFromHomology

4. porphobilinogen synthase, EC 4.2.1.24
   0.647429 prot_Q6C0Y3 + 2 5-aminolevulinate -> H+ + 2 H2O + porphobilinogen  (cytoplasm)
   Genes: YALI0F20790g
   KEGG R00036
   Note: Reaction included due to orthology and bidirectional BLAST with S. cerevisiae gene, added by getModelFromHomology

5. hydroxymethylbilane synthase, EC 2.5.1.61
   41.0522 prot_Q6C097 + H2O + 4 porphobilinogen -> 4 ammonium + preuroporphyrinogen  (cytoplasm)
   Genes: YALI0F26609g
   Note: Reaction included due to orthology and bidirectional BLAST with S. cerevisiae gene, added by getModelFromHomology

6. uroporphyrinogen-III synthase, EC 4.2.1.75
   0.00838639 prot_Q6C2A4 + preuroporphyrinogen -> H2O + uroporphyrinogen III  (cytoplasm)
   Genes: YALI0F09449g
   KEGG R03165
   Note: Reaction included due to orthology with S. cerevisiae gene, added by getModelFromHomology

7. uroporphyrinogen decarboxylase (uroporphyrinogen III), EC 4.1.1.37
   36.8375 prot_Q6CDC5 + 4 H+ + uroporphyrinogen III -> 4 CO2 + coproporphyrinogen III  (cytoplasm)
   Genes: YALI0C01716g
   KEGG R03197
   Note: Reaction included due to orthology and bidirectional BLAST with S. cerevisiae gene, added by getModelFromHomology

8. coproporphyrinogen oxidase (O2 required), EC 1.3.3.3
   846.683 prot_Q6C438 + coproporphyrinogen III + 2 H+ + oxygen -> 2 CO2 + 2 H2O + protoporphyrinogen  (cytoplasm)
   Genes: YALI0E29975g
   KEGG R03220
   Note: Reaction included due to orthology and bidirectional BLAST with S. cerevisiae gene, added by getModelFromHomology

9. uroporphyrinogen methyltransferase, EC 2.1.1.107
   0.436762 prot_Q6CI67 + 2 S-adenosyl-L-methionine + uroporphyrinogen III -> H+ + precorrin-2 + 2 S-adenosyl-L-homocysteine  (cytoplasm)
   Genes: YALI0A01133g
   KEGG R03194
   Note: Reaction included due to orthology and bidirectional BLAST with S. cerevisiae gene, added by getModelFromHomology

10. sirohydrochlorin dehydrogenase, EC 1.3.1.76, 4.99.1.4
   177.086 prot_Q6C695 + NAD + precorrin-2 -> H+ + NADH + sirohydrochlorin  (cytoplasm)
   Genes: YALI0E11385g
   Evidence: PMID 11980703
   Note: Reaction included due to orthology with S. cerevisiae gene, added by getModelFromHomology

11. sirohydrochlorin ferrochetalase, EC 1.3.1.76, 4.99.1.4
   177.086 prot_Q6C695 + iron + sirohydrochlorin -> 3 H+ + siroheme  (cytoplasm)
   Genes: YALI0E11385g
   Evidence: PMID 11980703
   KEGG R02864
   Note: Reaction included due to orthology with S. cerevisiae gene, added by getModelFromHomology

12. protoporphyrinogen oxidase, EC 1.3.3.4
   1.15055 prot_Q6C826 [cytoplasm] + 3 oxygen [mitochondrion] + 2 protoporphyrinogen [mitochondrion] -> 6 H2O [mitochondrion] + 2 protoporphyrin [mitochondrion]
   Genes: YALI0D23331g
   KEGG R03222
   Note: Reaction included due to orthology with S. cerevisiae gene, added by getModelFromHomology

13. ferrochelatase, EC 4.99.1.1
   2.66925 prot_Q6C140 [cytoplasm] + iron [mitochondrion] + protoporphyrin [mitochondrion] -> ferroheme b [mitochondrion] + 2 H+ [mitochondrion]
   Genes: YALI0F19470g
   KEGG R00310
   Note: Reaction included due to orthology and bidirectional BLAST with S. cerevisiae gene, added by getModelFromHomology

14. Heme O synthase, EC 2.5.1.-
   93.6051 prot_Q6C0L2 [cytoplasm] + farnesyl diphosphate [mitochondrion] + ferroheme b [mitochondrion] + H2O [mitochondrion] -> diphosphate [mitochondrion] + heme o [mitochondrion]
   Genes: YALI0F23727g
   Evidence: PMID 11788607
   KEGG R07411
   Note: Reaction included due to orthology and bidirectional BLAST with S. cerevisiae gene, added by getModelFromHomology

Subsystem: Porphyrin and chlorophyll metabolism